Selenocompound metabolism in Haemophilus parainfluenzae ATCC 33392
Subsystem of 888828.3 (emmamglass/ProbioticsAndWomensHealth), a genome-scale metabolic model of Haemophilus parainfluenzae ATCC 33392. It holds 9 reactions and 25 genes.
The model file names no subsystems; reactions are grouped by the subsystem or pathway that their identifiers have in BiGG, VMH, KEGG or MetaCyc, so a group may be only a fragment of its pathway.
The model names genes by KEGG entries, such as vta:A2771. These are probably homologs, not this organism's own genes.

1. ATP:selenate adenylyltransferase (rxn23129_c), EC 2.7.7.4
   Selenate + ATP <-> Adenylylselenate + PPi  (cytosol)
   Genes: vta:A2771 or goh:B932_1238 or rpe:RPE_1761 or ksc:CD178_02331 or hpit:NCTC13334_01946 or met:M446_5479 or hpit:NCTC13334_01947 or nio:NITINOP_1277 or alus:STSP2_00020 or mph:MLP_23340

2. Hydrogen selenide:NADP+ oxidoreductase (rxn32752_c), EC 1.8.1.-, 1.8.1.9
   Selenite + 3 NADPH + 4 H+ <-> Selenide + 3 H2O + 3 NADP  (cytosol)
   Genes: nge:Natgr_3698 or mkn:MKAN_27165 or goq:ACH46_10195 or halr:EFA46_010485 or hpr:PARA_12780

3. Selenide,Water Dikinase (rxn27531_c), EC 2.7.9.3
   H2O + ATP + Selenide <-> Phosphate + AMP + H+ + Selenophosphate  (cytosol)
   Genes: hpr:PARA_00030

4. Selenocysteine synthase (rxn35492_c), EC 2.9.1.1
   Selenophosphate + L-Seryl-tRNA(Sec) <-> L-Selenocysteinyl-tRNA(Sec) + Phosphate + 2 H+  (cytosol)
   Genes: hpr:PARA_04550

5. methaneselenol:NADP+ oxidoreductase (rxn16213_c), EC 1.8.1.9
   Methylselenic acid + 2 NADPH + 3 H+ <-> Methaneselenol + 2 H2O + 2 NADP  (cytosol)
   Genes: nge:Natgr_3698 or mkn:MKAN_27165 or goq:ACH46_10195 or halr:EFA46_010485 or hpr:PARA_12780

6. Selenomethionine methanethiol-lyase (deaminating) (rxn03263_c), EC 4.4.1.1, 4.4.1.11
   Selenomethionine + H2O <-> Methaneselenol + NH3 + 2-Oxobutyrate  (cytosol)
   Genes: cbi:CLJ_B0032

7. O-phosphorylhomoserine phosphate-lyase (adding selenocysteine) (rxn31264_c), EC 2.5.1.48
   O-Phosphorylhomoserine + Selenocysteine <-> Phosphate + Selenocystathionine  (cytosol)
   Genes: hpr:PARA_12220

8. Selenocystathionine L-homocysteine-lyase (deaminating) (rxn03379_c), EC 4.4.1.8
   Selenocystathionine + H2O <-> NH3 + Pyruvate + Selenohomocysteine  (cytosol)
   Genes: hpr:PARA_13240

9. 5-methyltetrahydropteroyltri-L-glutamate:L-selenohomocysteine Se-methyltransferase (rxn16206_c), EC 2.1.1.13, 2.1.1.14
   5-Methyltetrahydropteroyltri-L-glutamate + Selenohomocysteine <-> Tetrahydropteroyltri-L-glutamate + Selenomethionine  (cytosol)
   Genes: hpr:PARA_09720 or hpr:PARA_18240 or hay:C3V42_02170 or hpr:PARA_16260 or daa:AKL17_2636

Genes: vta:A2771, goh:B932_1238, rpe:RPE_1761, ksc:CD178_02331, hpit:NCTC13334_01946, met:M446_5479, hpit:NCTC13334_01947, nio:NITINOP_1277, alus:STSP2_00020, mph:MLP_23340, nge:Natgr_3698, mkn:MKAN_27165, goq:ACH46_10195, halr:EFA46_010485, hpr:PARA_12780, hpr:PARA_04550, hpr:PARA_09720, hpr:PARA_18240, hay:C3V42_02170, hpr:PARA_16260, daa:AKL17_2636, hpr:PARA_13240, hpr:PARA_00030, cbi:CLJ_B0032, hpr:PARA_12220